One subsystem of Model Exported from COBRA Toolbox (emilpaulitz/PCM), a genome-scale metabolic model of an organism or community that the file does not name: 3 reactions and 2 genes.

reaction | equation | compartment | EC | gene rule | PMID
glutathione:hydrogen-peroxide oxidoreductase | Hydrogen peroxide + 2 Glutathione -> 2 H2O, water + Glutathione disulfide | chloroplast | - | ATCol_0_4G42930 | -
superoxide:superoxide oxidoreductase | 2 H+, proton + 2 Superoxide -> O2, oxygen + Hydrogen peroxide | chloroplast | 1.15.1.1 | ATCol_0_2G33240 | -
superoxide:superoxide oxidoreductase (reversible) | O2, oxygen + Hydrogen peroxide -> 2 H+, proton + 2 Superoxide | chloroplast | 1.15.1.1 | ATCol_0_2G33240 | -

Subsystem: MetaCyc:reactive oxygen species degradation